ecModel (SysBioChalmers/EnzymeConstrained_humanModels): Beta oxidation of di-unsaturated fatty acids (n-6) (peroxisomal)
Organism: Homo sapiens
29 reactions and 11 genes.

1. (arm)
   linoleoyl-CoA + O2 => pmet_HMR_3301  (peroxisome)
   Genes: ACOX3 or ACOX1

2. (No1)
   12.8601 prot_O15254 [extracellular] + pmet_HMR_3301 [peroxisome] => H2O2 [peroxisome] + trans,cis,cis-2,9,12-octadecatrienoyl-CoA [peroxisome]
   Genes: ACOX3

3. (No1)
   H2O [peroxisome] + trans,cis,cis-2,9,12-octadecatrienoyl-CoA [peroxisome] + 1.5288e-07 prot_P40939 [extracellular] + 1.5288e-07 prot_Q08426 [extracellular] + 1.5288e-07 prot_O75521 [extracellular] + 1.5288e-07 prot_P42126 [extracellular] => (3S)-3-hydroxylinoleoyl-CoA [peroxisome]
   Genes: HADHA and EHHADH and ECI1 and ECI2

4. (No1)
   (3S)-3-hydroxylinoleoyl-CoA [peroxisome] + NAD+ [peroxisome] + 1.5288e-07 prot_Q08426 [extracellular] + 1.5288e-07 prot_P09110 [extracellular] + 1.5288e-07 prot_P51659 [extracellular] => 3-oxolinoleoyl-CoA [peroxisome] + H+ [peroxisome] + NADH [peroxisome]
   Genes: ACAA1 and EHHADH and HSD17B4

5. (No1)
   3-oxolinoleoyl-CoA [peroxisome] + CoA [peroxisome] + 1.8769e-05 prot_P09110 [extracellular] + 1.8769e-05 prot_Q9ULV0 [extracellular] => acetyl-CoA [peroxisome] + cis,cis-palmito-7,10-dienoyl-CoA [peroxisome]
   Genes: ACAA1 and MYO5B

6. (arm)
   cis,cis-palmito-7,10-dienoyl-CoA + O2 => pmet_HMR_3306  (peroxisome)
   Genes: ACOX3 or ACOX1

7. (No1)
   12.8601 prot_O15254 [extracellular] + pmet_HMR_3306 [peroxisome] => H2O2 [peroxisome] + trans,cis,cis-2,7,10-hexadecatrienoyl-CoA [peroxisome]
   Genes: ACOX3

8. (No1)
   H2O [peroxisome] + trans,cis,cis-2,7,10-hexadecatrienoyl-CoA [peroxisome] + 1.5288e-07 prot_P40939 [extracellular] + 1.5288e-07 prot_Q08426 [extracellular] + 1.5288e-07 prot_O75521 [extracellular] + 1.5288e-07 prot_P42126 [extracellular] => (3S)-3-hydroxy-cis,cis-palmito-7,10-dienoyl-CoA [peroxisome]
   Genes: HADHA and EHHADH and ECI1 and ECI2

9. (No1)
   (3S)-3-hydroxy-cis,cis-palmito-7,10-dienoyl-CoA [peroxisome] + NAD+ [peroxisome] + 1.5288e-07 prot_Q08426 [extracellular] + 1.5288e-07 prot_P09110 [extracellular] + 1.5288e-07 prot_P51659 [extracellular] => 3-oxo-cis,cis-7,10-hexadecadienoyl-CoA [peroxisome] + H+ [peroxisome] + NADH [peroxisome]
   Genes: ACAA1 and EHHADH and HSD17B4

10. (No1)
   3-oxo-cis,cis-7,10-hexadecadienoyl-CoA [peroxisome] + CoA [peroxisome] + 1.8769e-05 prot_P09110 [extracellular] + 1.8769e-05 prot_Q9ULV0 [extracellular] => acetyl-CoA [peroxisome] + cis,cis-myristo-5,8-dienoyl-CoA [peroxisome]
   Genes: ACAA1 and MYO5B

11. (arm)
   cis,cis-myristo-5,8-dienoyl-CoA + O2 => pmet_HMR_3311  (peroxisome)
   Genes: ACOX3 or ACOX1

12. (No1)
   12.8601 prot_O15254 [extracellular] + pmet_HMR_3311 [peroxisome] => H2O2 [peroxisome] + trans-2-cis,cis-5,8-tetradecatrienoyl-CoA [peroxisome]
   Genes: ACOX3

13. (No1)
   H2O [peroxisome] + trans-2-cis,cis-5,8-tetradecatrienoyl-CoA [peroxisome] + 1.5288e-07 prot_P40939 [extracellular] + 1.5288e-07 prot_Q08426 [extracellular] + 1.5288e-07 prot_O75521 [extracellular] + 1.5288e-07 prot_P42126 [extracellular] => 3(S)-hydroxy-(5Z,8Z)-tetradecadienoyl-CoA [peroxisome]
   Genes: HADHA and EHHADH and ECI1 and ECI2

14. (No1)
   3(S)-hydroxy-(5Z,8Z)-tetradecadienoyl-CoA [peroxisome] + NAD+ [peroxisome] + 1.5288e-07 prot_Q08426 [extracellular] + 1.5288e-07 prot_P09110 [extracellular] + 1.5288e-07 prot_P51659 [extracellular] => 3-oxo-cis,cis-5,8-tetradecadienoyl-CoA [peroxisome] + H+ [peroxisome] + NADH [peroxisome]
   Genes: ACAA1 and EHHADH and HSD17B4

15. (No1)
   3-oxo-cis,cis-5,8-tetradecadienoyl-CoA [peroxisome] + CoA [peroxisome] + 1.8769e-05 prot_P09110 [extracellular] + 1.8769e-05 prot_Q9ULV0 [extracellular] => acetyl-CoA [peroxisome] + cis,cis-3,6-dodecadienoyl-CoA [peroxisome]
   Genes: ACAA1 and MYO5B

16. (No1)
   cis,cis-3,6-dodecadienoyl-CoA [peroxisome] + O2 [peroxisome] + 1.5288e-07 prot_P40939 [extracellular] + 1.5288e-07 prot_Q08426 [extracellular] + 1.5288e-07 prot_O75521 [extracellular] + 1.5288e-07 prot_P42126 [extracellular] => H2O2 [peroxisome] + trans,cis-lauro-2,6-dienoyl-CoA [peroxisome]
   Genes: HADHA and EHHADH and ECI1 and ECI2

17. (No1)
   H2O [peroxisome] + trans,cis-lauro-2,6-dienoyl-CoA [peroxisome] + 1.5288e-07 prot_P40939 [extracellular] + 1.5288e-07 prot_Q08426 [extracellular] + 1.5288e-07 prot_O75521 [extracellular] + 1.5288e-07 prot_P42126 [extracellular] => (3S)-3-hydroxydodec-cis-6-enoyl-CoA [peroxisome]
   Genes: HADHA and EHHADH and ECI1 and ECI2

18. (No1)
   (3S)-3-hydroxydodec-cis-6-enoyl-CoA [peroxisome] + NAD+ [peroxisome] + 1.5288e-07 prot_Q08426 [extracellular] + 1.5288e-07 prot_P09110 [extracellular] + 1.5288e-07 prot_P51659 [extracellular] => 3-oxolaur-6-cis-enoyl-CoA [peroxisome] + H+ [peroxisome] + NADH [peroxisome]
   Genes: ACAA1 and EHHADH and HSD17B4

19. (No2)
   12.8601 prot_Q15067 [extracellular] + pmet_HMR_3311 [peroxisome] => H2O2 [peroxisome] + trans-2-cis,cis-5,8-tetradecatrienoyl-CoA [peroxisome]
   Genes: ACOX1

20. (No2)
   12.8601 prot_Q15067 [extracellular] + pmet_HMR_3306 [peroxisome] => H2O2 [peroxisome] + trans,cis,cis-2,7,10-hexadecatrienoyl-CoA [peroxisome]
   Genes: ACOX1

21. (No2)
   12.8601 prot_Q15067 [extracellular] + pmet_HMR_3301 [peroxisome] => H2O2 [peroxisome] + trans,cis,cis-2,9,12-octadecatrienoyl-CoA [peroxisome]
   Genes: ACOX1

22. (arm)
   4-cis-decenoyl-CoA => pmet_HMR_3321  (peroxisome)
   Genes: ACOX3 or ACOX1

23. (No1)
   12.8601 prot_O15254 [extracellular] + pmet_HMR_3321 [peroxisome] => 2-trans-4-cis-decadienoyl-CoA [peroxisome] + 2 H+ [peroxisome]
   Genes: ACOX3

24. (arm)
   2-trans-4-cis-decadienoyl-CoA + NAD+ => pmet_HMR_3322  (peroxisome)
   Genes: DECR1 or DECR2

25. (No1)
   6.4094e-05 prot_Q16698 [extracellular] + pmet_HMR_3322 [peroxisome] => H+ [peroxisome] + NADH [peroxisome] + trans-3-decenoyl-CoA [peroxisome]
   Genes: DECR1

26. (reversible) (No1)
   trans-3-decenoyl-CoA [peroxisome] + 1.5288e-07 prot_P40939 [extracellular] + 1.5288e-07 prot_Q08426 [extracellular] + 1.5288e-07 prot_O75521 [extracellular] + 1.5288e-07 prot_P42126 [extracellular] => (2E)-decenoyl-CoA [peroxisome]
   Genes: HADHA and EHHADH and ECI1 and ECI2

27. (No1)
   (2E)-decenoyl-CoA [peroxisome] + 1.5288e-07 prot_P40939 [extracellular] + 1.5288e-07 prot_Q08426 [extracellular] + 1.5288e-07 prot_O75521 [extracellular] + 1.5288e-07 prot_P42126 [extracellular] => trans-3-decenoyl-CoA [peroxisome]
   Genes: HADHA and EHHADH and ECI1 and ECI2

28. (No2)
   6.4094e-05 prot_Q9NUI1 [extracellular] + pmet_HMR_3322 [peroxisome] => H+ [peroxisome] + NADH [peroxisome] + trans-3-decenoyl-CoA [peroxisome]
   Genes: DECR2

29. (No2)
   12.8601 prot_Q15067 [extracellular] + pmet_HMR_3321 [peroxisome] => 2-trans-4-cis-decadienoyl-CoA [peroxisome] + 2 H+ [peroxisome]
   Genes: ACOX1